Cardiolipin Biosynthesis CL(16:1(9Z)/20:5(5Z,8Z,11Z,14Z,17Z)/18:1(9Z)/16:0) (SMP0211207)

Organism: Homo sapiens
Category: Metabolic

Reactions among these elements:
1. Dihydroxyacetone phosphate + NADH => Glycerol 3-phosphate + NAD; catalyst: Glycerol-3-phosphate dehydrogenase [NAD(+)], cytoplasmic (GPD1)
2. CDP-DG(16:1(9Z)/20:5(5Z,8Z,11Z,14Z,17Z)) + Glycerol 3-phosphate => PGP(16:1(9Z)/20:5(5Z,8Z,11Z,14Z,17Z)) + Cytidine monophosphate; catalyst: CDP-diacylglycerol--glycerol-3-phosphate 3-phosphatidyltransferase, mitochondrial
3. LysoPA(16:1(9Z)/0:0) + Eicosapentaenoyl-CoA => Coenzyme A + PA(16:1(9Z)/20:5(5Z,8Z,11Z,14Z,17Z)); catalyst: 1-Acyl-sn-glycerol-3-phosphate acyltransferase epsilon

Proteins:
Glycerol-3-phosphate dehydrogenase [NAD(+)], cytoplasmic (GPD1, P21695); 1-Acyl-sn-glycerol-3-phosphate acyltransferase epsilon (AGPAT5, Q9NUQ2); Phosphatidate cytidylyltransferase 2 (CDS2, O95674); CDP-diacylglycerol--glycerol-3-phosphate 3-phosphatidyltransferase, mitochondrial (PGS1, Q32NB8); Phosphatidylglycerophosphatase and protein-tyrosine phosphatase 1 (PTPMT1, Q8WUK0); Cardiolipin synthase (CRLS1, Q9UJA2); Glycerol-3-phosphate acyltransferase

Genes in the diagram:
GPAM

Metabolites:
CDP-DG(16:1(9Z)/20:5(5Z,8Z,11Z,14Z,17Z)); CDP-DG(18:1(9Z)/16:0); Coenzyme A; Cytidine monophosphate; Cytidine triphosphate; Dihydroxyacetone phosphate; Eicosapentaenoyl-CoA; Glycerol 3-phosphate; Hydrogen Ion; LysoPA(16:1(9Z)/0:0); NAD; NADH; PA(16:1(9Z)/20:5(5Z,8Z,11Z,14Z,17Z)); PG(16:0/16:0); PGP(16:1(9Z)/20:5(5Z,8Z,11Z,14Z,17Z)); Phosphate; Pyrophosphate; Water

Description:
Cardiolipin (CL) is an important component of the inner mitochondrial membrane where it constitutes about 20% of the total lipid composition. It is essential for the optimal function of numerous enzymes that are involved in mitochondrial energy metabolism (Wikipedia). Cardiolipin biosynthesis occurs mainly in the mitochondria, but there also exists an alternative synthesis route for CDP-diacylglycerol that takes place in the endoplasmic reticulum. This second route may supplement this pathway. All membrane-localized enzymes are coloured dark green in the image. First, dihydroxyacetone phosphate (or glycerone phosphate) from glycolysis is used by the cytosolic enzyme glycerol-3-phosphate dehydrogenase [NAD(+)] to synthesize sn-glycerol 3-phosphate. Second, the mitochondrial outer membrane enzyme glycerol-3-phosphate acyltransferase esterifies an acyl-group to the sn-1 position of sn-glycerol 3-phosphate to form 1-acyl-sn-glycerol 3-phosphate (lysophosphatidic acid or LPA). Third, the enzyme 1-acyl-sn-glycerol-3-phosphate acyltransferase converts LPA into phosphatidic acid (PA or 1,2-diacyl-sn-glycerol 3-phosphate) by esterifying an acyl-group to the sn-2 position of the glycerol backbone. PA is then transferred to the inner mitochondrial membrane to continue cardiolipin synthesis. Fourth, magnesium-dependent phosphatidate cytidylyltransferase catalyzes the conversion of PA into CDP-diacylglycerol. Fifth, CDP-diacylglycerol--glycerol-3-phosphate 3-phosphatidyltransferase synthesizes phosphatidylglycerophosphate (PGP). Sixth, phosphatidylglycerophosphatase and protein-tyrosine phosphatase dephosphorylates PGP to form phosphatidylglycerol (PG). Last, cardiolipin synthase catalyzes the synthesis of cardiolipin by transferring a phosphatidyl group from a second CDP-diacylglycerol to PG. It requires a divalent metal cation cofactor.

References:
PMID 16678169, PMID 21173190, PMID 22409430, PMID 18238778, PMID 24549054, PMID 7772607, PMID 14702039, PMID 17974005